One subsystem of AGORA2 Klebsiella pneumoniae subsp pneumoniae KPNIH10, a genome-scale metabolic model of Klebsiella pneumoniae subsp pneumoniae KPNIH10, version 2.01: 14 reactions and 29 genes.
Reactions are grouped by the subsystem they have in other AGORA2 strains.

- L-alanine + glyoxylate → Glycine + Pyruvate in the cytoplasm. Alanine glyoxylate aminotransferase (irreversible) (EC 2.6.1.44), encoded by KPNIH10_RS13915 and KPNIH10_RS13915.
- L-alanine ⇌ D-alanine in the cytoplasm. Alanine Racemase (EC 5.1.1.1), encoded by 1094170.3.2222.peg or 1094170.3.3402.peg.
- 2 D-alanine + ATP → ADP + D-Alanyl-D-alanine + proton + hydrogenphosphate in the cytoplasm. D-alanine--D-alanine ligase (EC 6.3.2.4), no gene assigned.
- D-alanine + Flavin adenine dinucleotide oxidized + Water → Flavin adenine dinucleotide reduced + Ammonium + Pyruvate in the cytoplasm. D-Amino acid dehydrogenase (EC 1.4.99.1), encoded by KPNIH10_RS16100 or WP_002910888.1 or KPNIH10_RS16845.
- N-acetyl-L-aspartate(2-) + Water → Acetate + L-aspartate in the cytoplasm. N-Acetyl-L-Aspartate Amidohydrolase (EC 3.5.1.15), encoded by WP_002898927.1 or KPNIH10_RS10770.
- L-aspartate + ATP + L-citrulline → AMP + N(omega)-(L-Arginino)succinate + proton + Diphosphate in the cytoplasm. Argininosuccinate Synthase (EC 6.3.4.5), encoded by 1094170.3.866_23.peg.
- N(omega)-(L-Arginino)succinate ⇌ L-arginine + Fumarate in the cytoplasm. Argininosuccinate Lyase (EC 4.3.2.1), encoded by 1094170.3.1019_25.peg or 1094170.3.3662_26.peg.
- L-aspartate + ATP + L-glutamine + Water → AMP + L-asparagine + L-glutamate + proton + Diphosphate in the cytoplasm. Asparagine Synthase (Glutamine-Hydrolysing) (EC 6.3.5.4), encoded by 1094170.3.2397_11.peg.
- L-aspartate + ATP + Ammonium ⇌ ADP + L-asparagine + proton + hydrogenphosphate in the cytoplasm. L Aspartate ammonia ligase ADP forming, encoded by KPNIH10_RS23370.
- L-asparagine + proton + Hydroxylamine ⇌ L-Aspartylhydroxamate + Ammonium in the cytoplasm. L-Asparagine:hydroxylamine gamma-aspartyltransferase, encoded by WP_002894943.1 or WP_004198770.1.
- L-asparagine + Water → L-aspartate + Ammonium in the cytoplasm. L-Asparagine Amidohydrolase / Cyanoamino Acid Metabolism / Nitrogen Metabolism Ec:3.5.1.1 Ec:3.5.1.38, encoded by 1094170.3.4864_16.peg or 1094170.3.991_15.peg.
- L-aspartate + ATP + Ammonium → AMP + L-asparagine + proton + Diphosphate in the cytoplasm. asparagine synthetase (EC 6.3.1.1), encoded by 1094170.3.3567.peg.
- L-aspartate → Fumarate + Ammonium in the cytoplasm. L-aspartase (EC 4.3.1.1), encoded by WP_002885424.1 or KPNIH10_RS02040.
- 2-Oxoglutarate + L-aspartate ⇌ L-glutamate + Oxaloacetate in the cytoplasm. Aspartate Transaminase (EC 2.6.1.1), encoded by 1094170.3.1188.peg or 1094170.3.1633.peg or 1094170.3.2271.peg or 1094170.3.2272.peg or 1094170.3.2561.peg or 1094170.3.3094.peg or 1094170.3.442.peg or 1094170.3.460.peg or 1094170.3.691.peg.

Subsystem: Alanine and aspartate metabolism